Histidine Metabolism in Pseudomonas putida KT2440
Subsystem of iJN1411final (janisshin/fitPerturbData), a genome-scale metabolic model of Pseudomonas putida KT2440. It holds 14 reactions and 16 genes.

reaction | equation | compartment | EC | gene rule | PMID
ATPPRT: ATP phosphoribosyltransferase | ATP + 5 Phospho alpha D ribose 1 diphosphate => Diphosphate + 1 5 Phosphoribosyl ATP | cytosol | 2.4.2.17 | PP_0965 and PP_4890 | -
PRATPP: phosphoribosyl ATP pyrophosphatase | H2O + 1 5 Phosphoribosyl ATP => H + Diphosphate + 1 5 Phosphoribosyl AMP | cytosol | 3.6.1.31 | PP_5015 | -
PRAMPC: phosphoribosyl AMP cyclohydrolase | H2O + 1 5 Phosphoribosyl AMP => 1 5 Phosphoribosyl 5 5 phosphoribosylamino methylideneaminoimidazole 4 carboxamide | cytosol | 3.5.4.19 | PP_5014 | -
PRMICI: 1 5 phosphoribosyl 5 5 phosphoribosylamino methylideneamino imidazole 4 carboxamide isomerase | 1 5 Phosphoribosyl 5 5 phosphoribosylamino methylideneaminoimidazole 4 carboxamide <=> 5 5 phospho 1 deoxyribulos 1 ylamino methylideneamino 1 5 phosphoribosyl imidazole 4 carboxamide | cytosol | 5.3.1.16 | PP_0292 | -
IG3PS: Imidazole glycerol 3 phosphate synthase | L Glutamine + 5 5 phospho 1 deoxyribulos 1 ylamino methylideneamino 1 5 phosphoribosyl imidazole 4 carboxamide => 5 Amino 1 5 Phospho D ribosyl imidazole 4 carboxamide + D erythro 1 Imidazol 4 yl glycerol 3 phosphate + L Glutamate + H | cytosol | 2.4.2.-, 4.1.3.-, 4.3.2. | PP_0293 and PP_0290 | -
IGPDH: imidazoleglycerol phosphate dehydratase | D erythro 1 Imidazol 4 yl glycerol 3 phosphate => H2O + 3 Imidazol 4 yl 2 oxopropyl phosphate | cytosol | 4.2.1.19 | PP_0289 | -
HSTPT: histidinol phosphate transaminase | L Glutamate + 3 Imidazol 4 yl 2 oxopropyl phosphate => 2 Oxoglutarate + L Histidinol phosphate | cytosol | 2.6.1.9 | PP_0967 | -
HISTP: histidinol phosphatase | H2O + L Histidinol phosphate => L Histidinol + Phosphate | cytosol | 3.1.3.15 | PP_0059 | -
HISTD: histidinol dehydrogenase | H2O + L Histidinol + 2 NAD+ => 3 H + L Histidine + 2 Nicotinamide adenine dinucleotide reduced | cytosol | 1.1.1.23 | PP_0966 | -
HISD: histidase | L Histidine => Ammonium + Urocanate | cytosol | 4.3.1.3 | PP_5032 | -
URCN: urocanase | H2O + Urocanate => 4 Imidazolone 5 propanoate | cytosol | 4.2.1.49 | PP_5033 | -
IZPN: imidazolonepropionase | 4 Imidazolone 5 propanoate + H2O => N Formimidoyl L glutamate + H | cytosol | 3.5.2.7 | PP_5030 | -
FORGLUIH2: N formimino L glutamate inimohydrolase | N Formimidoyl L glutamate + H + H2O => N Formyl L glutamate + Ammonium | cytosol | 3.5.3.13 | PP_5036 | -
NFORGLUAH2: N Formyl L glutamate amidohydrolase | N Formyl L glutamate + H2O => Formate + L Glutamate | cytosol | 3.5.1.68 | PP_5029 | -